# Fatty acid metabolism - Pseudalkalibacillus nanhaiensis
KEGG pathway pnh01212
Organism: Pseudalkalibacillus nanhaiensis (Prokaryotes > Bacteria > Bacilli > Pseudalkalibacillus)
The steps and any description are KEGG's general ones. This genome's genes are matched to them by orthology.
Only part of this genome's gene assignments is listed here.
Class: Pathway map

[Fatty acid biosynthesis, elongation (module M00083, complete in this genome)]
1) Acetyl-[acyl-carrier protein] + Malonyl-[acyl-carrier protein] => Acetoacetyl-[acp]. Acetyl-[acyl-carrier protein] + Malonyl-[acyl-carrier protein] <=> Acetoacetyl-[acp] + CO2 + Acyl-carrier protein (R04355, EC 2.3.1.179). Catalysed by 3-oxoacyl-[acyl-carrier-protein] synthase II: fabF (V1497_06925).
2) Acetoacetyl-[acp] => (3R)-3-Hydroxybutanoyl-[acyl-carrier protein]. Reaction R04533.
3) (3R)-3-Hydroxybutanoyl-[acyl-carrier protein] => But-2-enoyl-[acyl-carrier protein]. Reaction R04428.
4) But-2-enoyl-[acyl-carrier protein] => Butyryl-[acp]. Butyryl-[acp] + NAD+ <=> But-2-enoyl-[acyl-carrier protein] + NADH + H+ (R04429, EC 1.3.1.9). Catalysed by enoyl-[acyl-carrier protein] reductase I: fabI (V1497_05700), fabI (V1497_07135). Alternatively: Butyryl-[acp] + NADP+ <=> But-2-enoyl-[acyl-carrier protein] + NADPH + H+ (R04430, EC 1.3.1.10). Catalysed by enoyl-[acyl-carrier protein] reductase I: fabI.
5) Butyryl-[acp] + Malonyl-[acyl-carrier protein] => 3-Oxohexanoyl-[acp]. Butyryl-[acp] + Malonyl-[acyl-carrier protein] <=> 3-Oxohexanoyl-[acp] + CO2 + Acyl-carrier protein (R04952, EC 2.3.1.179). Catalysed by 3-oxoacyl-[acyl-carrier-protein] synthase II: fabF.
6) 3-Oxohexanoyl-[acp] => (3R)-3-Hydroxyhexanoyl-[acyl-carrier protein]. Reaction R04953.
7) (3R)-3-Hydroxyhexanoyl-[acyl-carrier protein] => trans-Hex-2-enoyl-[acp]. Reaction R04954.
8) trans-Hex-2-enoyl-[acp] => Hexanoyl-[acp]. Hexanoyl-[acp] + NAD+ <=> trans-Hex-2-enoyl-[acp] + NADH + H+ (R04955, EC 1.3.1.9). Catalysed by enoyl-[acyl-carrier protein] reductase I: fabI. Alternatively: Hexanoyl-[acp] + NADP+ <=> trans-Hex-2-enoyl-[acp] + NADPH + H+ (R04956, EC 1.3.1.10). Catalysed by enoyl-[acyl-carrier protein] reductase I: fabI.
9) Hexanoyl-[acp] + Malonyl-[acyl-carrier protein] => 3-Oxooctanoyl-[acp]. Hexanoyl-[acp] + Malonyl-[acyl-carrier protein] <=> 3-Oxooctanoyl-[acp] + CO2 + Acyl-carrier protein (R04957, EC 2.3.1.179). Catalysed by 3-oxoacyl-[acyl-carrier-protein] synthase II: fabF.
10) 3-Oxooctanoyl-[acp] => (3R)-3-Hydroxyoctanoyl-[acyl-carrier protein]. Reaction R04536.
11) (3R)-3-Hydroxyoctanoyl-[acyl-carrier protein] => trans-Oct-2-enoyl-[acp]. Reaction R04537.
12) trans-Oct-2-enoyl-[acp] => Octanoyl-[acp]. Octanoyl-[acp] + NAD+ <=> trans-Oct-2-enoyl-[acp] + NADH + H+ (R04958, EC 1.3.1.9). Catalysed by enoyl-[acyl-carrier protein] reductase I: fabI. Alternatively: Octanoyl-[acp] + NADP+ <=> trans-Oct-2-enoyl-[acp] + NADPH + H+ (R04959, EC 1.3.1.10). Catalysed by enoyl-[acyl-carrier protein] reductase I: fabI.
13) Octanoyl-[acp] + Malonyl-[acyl-carrier protein] => 3-Oxodecanoyl-[acp]. Octanoyl-[acp] + Malonyl-[acyl-carrier protein] <=> 3-Oxodecanoyl-[acp] + CO2 + Acyl-carrier protein (R04960, EC 2.3.1.179). Catalysed by 3-oxoacyl-[acyl-carrier-protein] synthase II: fabF.
14) 3-Oxodecanoyl-[acp] => (3R)-3-Hydroxydecanoyl-[acyl-carrier protein]. Reaction R04534.
15) (3R)-3-Hydroxydecanoyl-[acyl-carrier protein] => trans-Dec-2-enoyl-[acp]. Reaction R04535.
16) trans-Dec-2-enoyl-[acp] => Decanoyl-[acp]. Decanoyl-[acp] + NAD+ <=> trans-Dec-2-enoyl-[acp] + NADH + H+ (R04961, EC 1.3.1.9). Catalysed by enoyl-[acyl-carrier protein] reductase I: fabI. Alternatively: Decanoyl-[acp] + NADP+ <=> trans-Dec-2-enoyl-[acp] + NADPH + H+ (R04962, EC 1.3.1.10). Catalysed by enoyl-[acyl-carrier protein] reductase I: fabI.
17) Decanoyl-[acp] + Malonyl-[acyl-carrier protein] => 3-Oxododecanoyl-[acp]. Decanoyl-[acp] + Malonyl-[acyl-carrier protein] <=> 3-Oxododecanoyl-[acp] + CO2 + Acyl-carrier protein (R04963, EC 2.3.1.179). Catalysed by 3-oxoacyl-[acyl-carrier-protein] synthase II: fabF.
18) 3-Oxododecanoyl-[acp] => (3R)-3-Hydroxydodecanoyl-[acyl-carrier protein]. Reaction R04964.
19) (3R)-3-Hydroxydodecanoyl-[acyl-carrier protein] => trans-Dodec-2-enoyl-[acp]. Reaction R04965.
20) trans-Dodec-2-enoyl-[acp] => Dodecanoyl-[acyl-carrier protein]. Dodecanoyl-[acyl-carrier protein] + NAD+ <=> trans-Dodec-2-enoyl-[acp] + NADH + H+ (R04724, EC 1.3.1.9). Catalysed by enoyl-[acyl-carrier protein] reductase I: fabI. Alternatively: Dodecanoyl-[acyl-carrier protein] + NADP+ <=> trans-Dodec-2-enoyl-[acp] + NADPH + H+ (R04725, EC 1.3.1.10). Catalysed by enoyl-[acyl-carrier protein] reductase I: fabI.
21) Dodecanoyl-[acyl-carrier protein] + Malonyl-[acyl-carrier protein] => 3-Oxotetradecanoyl-[acp]. Dodecanoyl-[acyl-carrier protein] + Malonyl-[acyl-carrier protein] <=> 3-Oxotetradecanoyl-[acp] + CO2 + Acyl-carrier protein (R04726, EC 2.3.1.179). Catalysed by 3-oxoacyl-[acyl-carrier-protein] synthase II: fabF.
22) 3-Oxotetradecanoyl-[acp] => (3R)-3-Hydroxytetradecanoyl-[acyl-carrier protein]. Reaction R04566.
23) (3R)-3-Hydroxytetradecanoyl-[acyl-carrier protein] => trans-Tetradec-2-enoyl-[acp]. Reaction R04568.
24) trans-Tetradec-2-enoyl-[acp] => Tetradecanoyl-[acp]. Tetradecanoyl-[acp] + NAD+ <=> trans-Tetradec-2-enoyl-[acp] + NADH + H+ (R04966, EC 1.3.1.9). Catalysed by enoyl-[acyl-carrier protein] reductase I: fabI. Alternatively: Tetradecanoyl-[acp] + NADP+ <=> trans-Tetradec-2-enoyl-[acp] + NADPH + H+ (R04967, EC 1.3.1.10). Catalysed by enoyl-[acyl-carrier protein] reductase I: fabI.
25) Tetradecanoyl-[acp] + Malonyl-[acyl-carrier protein] => 3-Oxohexadecanoyl-[acp]. Tetradecanoyl-[acp] + Malonyl-[acyl-carrier protein] <=> 3-Oxohexadecanoyl-[acp] + CO2 + Acyl-carrier protein (R04968, EC 2.3.1.179). Catalysed by 3-oxoacyl-[acyl-carrier-protein] synthase II: fabF.
26) 3-Oxohexadecanoyl-[acp] => (3R)-3-Hydroxypalmitoyl-[acyl-carrier protein]. Reaction R04543.
27) (3R)-3-Hydroxypalmitoyl-[acyl-carrier protein] => trans-Hexadec-2-enoyl-[acp]. Reaction R04544.
28) trans-Hexadec-2-enoyl-[acp] => Hexadecanoyl-[acp]. Hexadecanoyl-[acp] + NAD+ <=> trans-Hexadec-2-enoyl-[acp] + NADH + H+ (R04969, EC 1.3.1.9). Catalysed by enoyl-[acyl-carrier protein] reductase I: fabI. Alternatively: Hexadecanoyl-[acp] + NADP+ <=> trans-Hexadec-2-enoyl-[acp] + NADPH + H+ (R04970, EC 1.3.1.10). Catalysed by enoyl-[acyl-carrier protein] reductase I: fabI.

[Further reactions]
Palmitoyl-CoA => trans-Hexadec-2-enoyl-CoA. Palmitoyl-CoA + FAD <=> trans-Hexadec-2-enoyl-CoA + FADH2 (R01279, EC 1.3.8.8). Catalysed by long-chain-acyl-CoA dehydrogenase: V1497_14885.
Tetradecanoyl-CoA => trans-Tetradec-2-enoyl-CoA. Tetradecanoyl-CoA + FAD <=> trans-Tetradec-2-enoyl-CoA + FADH2 (R03990, EC 1.3.8.8). Catalysed by long-chain-acyl-CoA dehydrogenase: V1497_14885.
Lauroyl-CoA => 2-trans-Dodecenoyl-CoA. Lauroyl-CoA + FAD <=> 2-trans-Dodecenoyl-CoA + FADH2 (R03857, EC 1.3.8.8). Catalysed by long-chain-acyl-CoA dehydrogenase: V1497_14885.
Decanoyl-CoA => trans-Dec-2-enoyl-CoA. Decanoyl-CoA + FAD <=> trans-Dec-2-enoyl-CoA + FADH2 (R04754, EC 1.3.8.8). Catalysed by long-chain-acyl-CoA dehydrogenase: V1497_14885.
Octanoyl-CoA => trans-Oct-2-enoyl-CoA. Octanoyl-CoA + FAD <=> trans-Oct-2-enoyl-CoA + FADH2 (R03777, EC 1.3.8.8). Catalysed by long-chain-acyl-CoA dehydrogenase: V1497_14885.
Hexanoyl-CoA => trans-Hex-2-enoyl-CoA. Hexanoyl-CoA + FAD <=> trans-Hex-2-enoyl-CoA + FADH2 (R04751, EC 1.3.8.8). Catalysed by long-chain-acyl-CoA dehydrogenase: V1497_14885.
3-Oxohexanoyl-CoA <=> Butanoyl-CoA + Acetyl-CoA. Acetyl-CoA + Butanoyl-CoA <=> CoA + 3-Oxohexanoyl-CoA (R01177, EC 2.3.1.9). Catalysed by acetyl-CoA C-acetyltransferase: V1497_11315.
Acetoacetyl-CoA <=> Acetyl-CoA. 2 Acetyl-CoA <=> CoA + Acetoacetyl-CoA (R00238, EC 2.3.1.9). Catalysed by acetyl-CoA C-acetyltransferase: V1497_11315.
Acetyl-CoA => Malonyl-CoA. ATP + Acetyl-CoA + HCO3- <=> ADP + Orthophosphate + Malonyl-CoA (R00742, EC 6.4.1.2). Catalysed by acetyl-CoA carboxylase carboxyl transferase subunit beta: accD (V1497_13905); acetyl-CoA carboxylase biotin carboxyl carrier protein: accB (V1497_11750).
Hexadecanoyl-[acp] => 3-Oxostearoyl-[acp]. Hexadecanoyl-[acp] + Malonyl-[acyl-carrier protein] <=> 3-Oxostearoyl-[acp] + Acyl-carrier protein + CO2 (R07762, EC 2.3.1.179). Catalysed by 3-oxoacyl-[acyl-carrier-protein] synthase II: fabF.
(2E)-Octadecenoyl-[acp] => Octadecanoyl-[acyl-carrier protein]. (2E)-Octadecenoyl-[acp] + NADH + H+ <=> Octadecanoyl-[acyl-carrier protein] + NAD+ (R07765, EC 1.3.1.9). Catalysed by enoyl-[acyl-carrier protein] reductase I: fabI.

[Modules complete in this genome]
Fatty acid biosynthesis, elongation (M00083)
beta-Oxidation (M00087)
